One subsystem of Shewanella_baltica_S4_bc04_testmultiplegenomes (TheMEMOLab/SalmonMicrobialGenomeAtlas_SMGA), a genome-scale metabolic model of Shewanella baltica: 6 reactions and 25 genes.
The model file names no subsystems; reactions are grouped by the subsystem or pathway that their identifiers have in BiGG, VMH, KEGG or MetaCyc, so a group may be only a fragment of its pathway.

1. acetaldehyde NAD plus oxidoreductase CoA acetylating, EC 1.2.1.10
   NAD+ + CoA + Acetaldehyde ⇌ H+ + NADH + Acetyl-CoA  (cytosol)
   Genes: (Shewanella_baltica_S4_bc04__testmultiplegenomes.RAST.CDS.3219 or Shewanella_baltica_S4_bc04__testmultiplegenomes.RAST.CDS.2720 or Shewanella_baltica_S4_bc04__testmultiplegenomes.RAST.CDS.2721 or Shewanella_baltica_S4_bc04__testmultiplegenomes.RAST.CDS.3218 or Shewanella_baltica_S4_bc04__testmultiplegenomes.RAST.CDS.1700 or Shewanella_baltica_S4_bc04__testmultiplegenomes.RAST.CDS.2719 or Shewanella_baltica_S4_bc04__testmultiplegenomes.RAST.CDS.3217) or (Shewanella_baltica_S4_bc04__testmultiplegenomes.RAST.CDS.3219 or Shewanella_baltica_S4_bc04__testmultiplegenomes.RAST.CDS.3217 or Shewanella_baltica_S4_bc04__testmultiplegenomes.RAST.CDS.3218)

2. L Phenylalanine 2 oxoglutarate aminotransferase, EC 2.6.1.1, 2.6.1.5, 2.6.1.57
   2-Oxoglutarate + L-Phenylalanine ⇌ L-Glutamate + Phenylpyruvate  (cytosol)
   Genes: (Shewanella_baltica_S4_bc04__testmultiplegenomes.RAST.CDS.2992 or Shewanella_baltica_S4_bc04__testmultiplegenomes.RAST.CDS.2991) or Shewanella_baltica_S4_bc04__testmultiplegenomes.RAST.CDS.2642 or (Shewanella_baltica_S4_bc04__testmultiplegenomes.RAST.CDS.4585 or Shewanella_baltica_S4_bc04__testmultiplegenomes.RAST.CDS.2833 or Shewanella_baltica_S4_bc04__testmultiplegenomes.RAST.CDS.2706 or Shewanella_baltica_S4_bc04__testmultiplegenomes.RAST.CDS.2991 or Shewanella_baltica_S4_bc04__testmultiplegenomes.RAST.CDS.4584 or Shewanella_baltica_S4_bc04__testmultiplegenomes.RAST.CDS.2707 or Shewanella_baltica_S4_bc04__testmultiplegenomes.RAST.CDS.2992 or Shewanella_baltica_S4_bc04__testmultiplegenomes.RAST.CDS.4583)

3. Phenylpyruvate oxygen oxidoreductase hydroxylating decarboxylating, EC 1.13.11.27
   O2 + Phenylpyruvate → CO2 + 2-Hydroxyphenylacetate  (cytosol)
   Genes: Shewanella_baltica_S4_bc04__testmultiplegenomes.RAST.CDS.2314 or Shewanella_baltica_S4_bc04__testmultiplegenomes.RAST.CDS.2315

4. L Phenylalanine tetrahydrobiopterin oxygen oxidoreductase 4 hydroxylating, EC 1.14.16.1
   O2 + L-Phenylalanine + Tetrahydrobiopterin → H2O + L-Tyrosine + 6,7-Dihydrobiopterin  (cytosol)
   Genes: Shewanella_baltica_S4_bc04__testmultiplegenomes.RAST.CDS.3917

5. R02601, EC 4.2.1.80
   H2O + 2-Oxopent-4-enoate → 4-Hydroxy-2-oxopentanoate  (cytosol)
   Genes: Shewanella_baltica_S4_bc04__testmultiplegenomes.RAST.CDS.4034 or Shewanella_baltica_S4_bc04__testmultiplegenomes.RAST.CDS.5082 or Shewanella_baltica_S4_bc04__testmultiplegenomes.RAST.CDS.5081

6. S 3 hydroxyacyl CoA NAD plus oxidoreductase, EC 1.1.1.157, 1.1.1.35
   4 H+ + NAD+ + (3S)-3-Hydroxyadipyl-CoA ⇌ NADH + 3-Oxoadipyl-CoA  (cytosol)
   Genes: Shewanella_baltica_S4_bc04__testmultiplegenomes.RAST.CDS.2114 or Shewanella_baltica_S4_bc04__testmultiplegenomes.RAST.CDS.2113 or Shewanella_baltica_S4_bc04__testmultiplegenomes.RAST.CDS.26

Genes: Shewanella_baltica_S4_bc04__testmultiplegenomes.RAST.CDS.3219, Shewanella_baltica_S4_bc04__testmultiplegenomes.RAST.CDS.2720, Shewanella_baltica_S4_bc04__testmultiplegenomes.RAST.CDS.2721, Shewanella_baltica_S4_bc04__testmultiplegenomes.RAST.CDS.3218, Shewanella_baltica_S4_bc04__testmultiplegenomes.RAST.CDS.1700, Shewanella_baltica_S4_bc04__testmultiplegenomes.RAST.CDS.2719, Shewanella_baltica_S4_bc04__testmultiplegenomes.RAST.CDS.3217, Shewanella_baltica_S4_bc04__testmultiplegenomes.RAST.CDS.2992, Shewanella_baltica_S4_bc04__testmultiplegenomes.RAST.CDS.2991, Shewanella_baltica_S4_bc04__testmultiplegenomes.RAST.CDS.2642, Shewanella_baltica_S4_bc04__testmultiplegenomes.RAST.CDS.4585, Shewanella_baltica_S4_bc04__testmultiplegenomes.RAST.CDS.2833, Shewanella_baltica_S4_bc04__testmultiplegenomes.RAST.CDS.2706, Shewanella_baltica_S4_bc04__testmultiplegenomes.RAST.CDS.4584, Shewanella_baltica_S4_bc04__testmultiplegenomes.RAST.CDS.2707, Shewanella_baltica_S4_bc04__testmultiplegenomes.RAST.CDS.4583, Shewanella_baltica_S4_bc04__testmultiplegenomes.RAST.CDS.2314, Shewanella_baltica_S4_bc04__testmultiplegenomes.RAST.CDS.2315, Shewanella_baltica_S4_bc04__testmultiplegenomes.RAST.CDS.3917, Shewanella_baltica_S4_bc04__testmultiplegenomes.RAST.CDS.4034, Shewanella_baltica_S4_bc04__testmultiplegenomes.RAST.CDS.5082, Shewanella_baltica_S4_bc04__testmultiplegenomes.RAST.CDS.5081, Shewanella_baltica_S4_bc04__testmultiplegenomes.RAST.CDS.2114, Shewanella_baltica_S4_bc04__testmultiplegenomes.RAST.CDS.2113, Shewanella_baltica_S4_bc04__testmultiplegenomes.RAST.CDS.26

Subsystem: Phenylalanine metabolism